model_updatedBiggDatabase (BioSystemsUM/bit-analysis): Reactions with no subsystem (part 5 of 5)
Organism: an organism or community that the file does not name
735 reactions and 365 genes.

- uri c Uridine + atp c ATP C10H12N5O13P3 -> adp c ADP C10H12N5O10P2 + h c H+ + ump c UMP C9H11N2O9P in the cytosol. atp c+uri c→adp c+h c+ump c (EC 2.7.1.48, 2.7.1.213), encoded by WP_002946476.
- 7am7dgtrna c 7-aminomethyl-7-deazaguanosine34 in tRNA + amet c S-Adenosyl-L-methionine -> h c H+ + ad c Acetamide + met L c L-Methionine + epquetrna c Epoxyqueuosine34 in tRNA in the cytosol. amet c+7am7dgtrna c→h c+met L c+ad c+epquetrna c, encoded by WP_011680873.
- ad c Acetamide + h2o c H2O H2O -> ac c Acetate + nh4 c Ammonium in the cytosol. h2o c+ad c→ac c+nh4 c (EC 3.5.1.4), encoded by WP_011680824.
- 0.03 2chdeacp c Cis Hexadec 2 enoyl acyl carrier protein + 0.01 agly3p LLA c 1 Acyl sn glycerol 3 phosphate lactis specific + 0.295 hdeacp c Hexadecanoyl acyl carrier protein + 0.005 2ctdeacp c Cis Tetradec 2 enoyl acyl carrier protein + 0.44 2cocdacp c Cis Octadec 2 enoyl acyl carrier protein + 0.01 ocdacp c Octadecanoyl acyl carrier protein + 0.13 cpocdacp c Cyclopropanoyl octadecanoyl acyl carrier protein + 0.09 tdeacp c Tetradecanoyl acyl carrier protein -> 0.01 pa LLA c Phosphatidic acid Lactis specific + acp c Acyl carrier Protein in the cytosol. 0.032chdeacp c+0.442cocdacp c+0.0052ctdeacp c+0.01agly3p LLA c+0.13cpocdacp c+0.295hdeacp c+0.01ocdacp c+0.09tdeacp c→acp c+0.01pa LLA c, encoded by WP_014621872.
- udcpp c Undecaprenyl phosphate + uGgla c UDP-N-acetylmuramoyl-L-alanyl-gamma-D-glutamyl-L-lysyl-D-alanyl-D-alanine -> ump c UMP C9H11N2O9P + uaGgla c Undecaprenyl-diphospho-N-acetylmuramoyl-L-alanyl-gamma-D-glutamyl-L-lysyl-D-alanyl-D-alanine in the cytosol. udcpp c+uGgla c→ump c+uaGgla c (EC 2.7.8.13), encoded by WP_011227524.
- udcpp c Undecaprenyl phosphate + uAgla c UDP-N-acetylmuramoyl-L-alanyl-D-glutamyl-L-lysyl-D-alanyl-D-alanine -> ump c UMP C9H11N2O9P + uaAgla c Undecaprenyl-diphospho-N-acetylmuramoyl-L-alanyl-D-glutamyl-L-lysyl-D-alanyl-D-alanine in the cytosol. udcpp c+uAgla c→ump c+uaAgla c (EC 2.7.8.13), encoded by WP_011227524.
- uacgam c UDP-N-acetyl-D-glucosamine + uaAgla c Undecaprenyl-diphospho-N-acetylmuramoyl-L-alanyl-D-glutamyl-L-lysyl-D-alanyl-D-alanine -> h c H+ + uaaAgla c Undecaprenyl-diphospho-N-acetylmuramoyl-(N-acetylglucosamine)-L-alanyl-D-glutamyl-L-lysyl-D-alanyl-D-alanine + udp c UDP C9H11N2O12P2 in the cytosol. uacgam c+uaAgla c→h c+udp c+uaaAgla c (EC 2.4.1.227), encoded by WP_002946385.
- uaaAgla c Undecaprenyl-diphospho-N-acetylmuramoyl-(N-acetylglucosamine)-L-alanyl-D-glutamyl-L-lysyl-D-alanyl-D-alanine -> udcpdp c Undecaprenyl diphosphate + PG c Peptidoglycan in the cytosol. uaaAgla c→udcpdp c+PG c, encoded by WP_014621930 and WP_014607923 and WP_014621124.
- udcpp c Undecaprenyl phosphate + uacgam c UDP-N-acetyl-D-glucosamine -> unaga c Undecaprenyl diphospho N-acetyl-glucosamine + ump c UMP C9H11N2O9P in the cytosol. uacgam c+udcpp c→ump c+unaga c, encoded by WP_014621088.
- ipdp c Isopentenyl diphosphate <-> dmpp c Dimethylallyl diphosphate in the cytosol. ipdp c⇌dmpp c (EC 5.3.3.2), encoded by WP_011680889.
- dmpp c Dimethylallyl diphosphate + ipdp c Isopentenyl diphosphate -> grdp c Geranyl diphosphate + ppi c Diphosphate in the cytosol. dmpp c+ipdp c→grdp c+ppi c (EC 2.5.1.1), encoded by WP_011681253.
- 20 uacgam c UDP-N-acetyl-D-glucosamine + WTA40r c (Rbo-P)40-[2-(alphaGlcNac)-Rbo-P]-Gro-P-Gro-P-ManNAc-GlcNAc-PP-undecaprenol -> h c H+ + WTA40r glcnac c [2-(betaGlcNac)-Rbo-P]n-[2-(alphaGlcNac)-Rbo-P]-Gro-P-Gro-P-ManNAc-GlcNAc-PP-undecaprenol + 20 udp c UDP C9H11N2O12P2 in the cytosol. 20.0uacgam c+WTA40r c→h c+20.0udp c+WTA40r glcnac c, encoded by WP_014621194.
- uacgam c UDP-N-acetyl-D-glucosamine + pep c Phosphoenolpyruvate -> pi c Phosphate + uaccg c UDP-N-acetyl-3-O-(1-carboxyvinyl)-D-glucosamine in the cytosol. pep c+uacgam c→pi c+uaccg c (EC 2.5.1.7), encoded by WP_014608612 or WP_014621667.
- uacgam c UDP-N-acetyl-D-glucosamine <-> udpacgal c UDP-N-acetyl-D-galactosamine in the cytosol. uacgam c⇌udpacgal c (EC 5.1.3.2, 5.1.3.7), encoded by WP_011681394 or WP_014621668 or WP_002947383.
- thr L c L-Threonine -> acald c Acetaldehyde + gly c Glycine in the cytosol. thr L c→acald c+gly c (EC 4.1.2.5, 4.1.2.48), encoded by WP_014621428 or WP_014621426.
- thr L c L-Threonine + atp c ATP C10H12N5O13P3 -> adp c ADP C10H12N5O10P2 + h c H+ + thrp c L-Threonine O-3-phosphate in the cytosol. atp c+thr L c→adp c+h c+thrp c (EC 2.7.1.177), encoded by WP_014621795.
- thr L c L-Threonine -> 2obut c 2-Oxobutanoate + nh4 c Ammonium in the cytosol. thr L c→2obut c+nh4 c (EC 4.3.1.19), encoded by WP_014622011 or WP_002949243 or WP_002950643 or WP_011226635.
- thr L c L-Threonine + atp c ATP C10H12N5O13P3 + trnathr c TRNA(Thr) -> amp c AMP C10H12N5O7P + ppi c Diphosphate + thrtrna c L-Threonyl-tRNA(Thr) in the cytosol. atp c+thr L c+trnathr c→amp c+ppi c+thrtrna c (EC 6.1.1.3), encoded by WP_002950123.
- lys L c L-Lysine + atp c ATP C10H12N5O13P3 + uamag c UDP-N-acetylmuramoyl-L-alanyl-D-glutamate -> pi c Phosphate + adp c ADP C10H12N5O10P2 + h c H+ + uamagl c UDP-N-acetyl-alpha-D-muramoyl-L-alanyl-gamma-D-glutamyl-L-lysine in the cytosol. atp c+lys L c+uamag c→adp c+h c+pi c+uamagl c, encoded by WP_014621170.
- uamagl c UDP-N-acetyl-alpha-D-muramoyl-L-alanyl-gamma-D-glutamyl-L-lysine + alaala c D-Alanyl-D-alanine + atp c ATP C10H12N5O13P3 -> pi c Phosphate + adp c ADP C10H12N5O10P2 + h c H+ + uamaglaa c UDP-N-acetyl-alpha-D-muramoyl-L-alanyl-gamma-D-glutamyl-L-lysyl-D-alanyl-D-alanine in the cytosol. alaala c+atp c+uamagl c→adp c+h c+pi c+uamaglaa c, encoded by WP_023909743 or WP_014608619.
- trnalys c TRNA(Lys) + lys L c L-Lysine + atp c ATP C10H12N5O13P3 -> amp c AMP C10H12N5O7P + ppi c Diphosphate + lystrna c L-Lysine-tRNA (Lys) in the cytosol. atp c+lys L c+trnalys c→amp c+lystrna c+ppi c (EC 6.1.1.6), encoded by WP_011680974.
- lys L c L-Lysine + atp c ATP C10H12N5O13P3 + uamag c UDP-N-acetylmuramoyl-L-alanyl-D-glutamate -> pi c Phosphate + adp c ADP C10H12N5O10P2 + 2 h c H+ + uAgl c UDP-N-acetylmuramoyl-L-alanyl-D-glutamyl-L-lysine in the cytosol. atp c+lys L c+uamag c→adp c+2.0h c+pi c+uAgl c, encoded by WP_014621170 or WP_023909743.
- sufbcd 2fe2s c SufBCD with bound [2Fe-2S] cluster + fadh2 c Flavin adenine dinucleotide reduced + 2 fe2 c Fe2+ mitochondria + 2 sufsesh c SufSE with bound sulfur + atp c ATP C10H12N5O13P3 + h2o c H2O H2O -> pi c Phosphate + adp c ADP C10H12N5O10P2 + sufbcd 2fe2s2 c SufBCD with two bound [2Fe-2S] clusters + 7 h c H+ + 2 sufse c SufSE sulfur acceptor complex + fad c Flavin adenine dinucleotide oxidized in the cytosol. atp c+fadh2 c+2.0fe2 c+h2o c+sufbcd 2fe2s c+2.0sufsesh c→adp c+fad c+7.0h c+pi c+sufbcd 2fe2s2 c+2.0sufse c, encoded by WP_011680671 and WP_011680670 and WP_014621089 and WP_002947646 and WP_002947634.
- suchms c O-Succinyl-L-homoserine + cys L c L-Cysteine -> h c H+ + cyst L c L-Cystathionine + succ c Succinate in the cytosol. cys L c+suchms c→cyst L c+h c+succ c (EC 2.5.1.48), encoded by WP_011681066 or WP_002946733 or WP_014621566.
- cyst L c L-Cystathionine + h2o c H2O H2O -> hcys L c L-Homocysteine + pyr c Pyruvate + nh4 c Ammonium in the cytosol. cyst L c+h2o c→hcys L c+nh4 c+pyr c (EC 4.4.1.8), encoded by WP_011681066 or WP_002946733 or WP_014621566.
- trnacys c TRNA(Cys) + atp c ATP C10H12N5O13P3 + cys L c L-Cysteine -> amp c AMP C10H12N5O7P + cystrna c L-Cysteinyl-tRNA(Cys) + ppi c Diphosphate in the cytosol. atp c+cys L c+trnacys c→amp c+cystrna c+ppi c (EC 6.1.1.15, 6.1.1.16), encoded by WP_014621037.
- cys L c L-Cysteine + h2o c H2O H2O -> pyr c Pyruvate + h2s c Hydrogen sulfide + nh4 c Ammonium in the cytosol. cys L c+h2o c→h2s c+nh4 c+pyr c (EC 4.4.1.8, 4.4.1.1, 4.4.1.28), encoded by WP_011681066 or WP_002946733 or WP_014621566.
- suchms c O-Succinyl-L-homoserine + h2s c Hydrogen sulfide -> h c H+ + hcys L c L-Homocysteine + succ c Succinate in the cytosol. h2s c+suchms c→h c+hcys L c+succ c (EC 2.5.1.48), encoded by WP_011681066 or WP_002946733 or WP_014621566.
- acser c O-Acetyl-L-serine + h2s c Hydrogen sulfide -> ac c Acetate + h c H+ + cys L c L-Cysteine in the cytosol. acser c+h2s c→ac c+cys L c+h c (EC 2.5.1.65, 2.5.1.47), encoded by WP_011681066 or WP_014621180 or WP_011225850 or WP_002946733 or WP_014621566.
- alaala c D-Alanyl-D-alanine + atp c ATP C10H12N5O13P3 + uGgl c UDP-N-acetylmuramoyl-L-alanyl-gamma-D-glutamyl-L-lysine -> pi c Phosphate + adp c ADP C10H12N5O10P2 + uGgla c UDP-N-acetylmuramoyl-L-alanyl-gamma-D-glutamyl-L-lysyl-D-alanyl-D-alanine in the cytosol. alaala c+atp c+uGgl c→adp c+pi c+uGgla c (EC 6.3.2.10), encoded by WP_014608619.
- adp c ADP C10H12N5O10P2 + ib p c Isobutyryl phosphate -> 2mpa c 2 methylpropanoic acid + atp c ATP C10H12N5O13P3 in the cytosol. adp c+ib p c→atp c+2mpa c, encoded by WP_014622001.
- mev R c R Mevalonate C6H11O4 + gtp c GTP C10H12N5O14P3 -> gdp c GDP C10H12N5O11P2 + h c H+ + 5pmev c R 5 Phosphomevalonate C6H10O7P in the cytosol. gtp c+mev R c→gdp c+h c+5pmev c (EC 2.7.1.36), encoded by WP_014608097.
- mev R c R Mevalonate C6H11O4 + atp c ATP C10H12N5O13P3 -> adp c ADP C10H12N5O10P2 + h c H+ + 5pmev c R 5 Phosphomevalonate C6H10O7P in the cytosol. atp c+mev R c→adp c+h c+5pmev c (EC 2.7.1.36), encoded by WP_014608097.
- skm c Shikimate + atp c ATP C10H12N5O13P3 -> adp c ADP C10H12N5O10P2 + h c H+ + skm5p c Shikimate 5-phosphate in the cytosol. atp c+skm c→adp c+h c+skm5p c (EC 2.7.1.71), encoded by WP_014621371.
- indole c Indole + ser L c L-Serine -> trp L c L-Tryptophan + h2o c H2O H2O in the cytosol. indole c+ser L c→h2o c+trp L c (EC 4.2.1.122, 4.2.1.20), encoded by (WP_014608624 and WP_014608623) or WP_014608624.
- ser L c L-Serine + 3ig3p c C'-(3-Indolyl)-glycerol 3-phosphate -> g3p c Glyceraldehyde 3-phosphate + trp L c L-Tryptophan + h2o c H2O H2O in the cytosol. 3ig3p c+ser L c→g3p c+h2o c+trp L c (EC 4.2.1.20), encoded by WP_014608624 and WP_014608623.
- prpp c 5-Phospho-alpha-D-ribose 1-diphosphate + atp c ATP C10H12N5O13P3 -> ppi c Diphosphate + prbatp c 1-(5-Phosphoribosyl)-ATP in the cytosol. atp c+prpp c→ppi c+prbatp c (EC 2.4.2.17), encoded by WP_014621713.
- imp c IMP C10H11N4O8P + h2o c H2O H2O -> pi c Phosphate + ins c Inosine in the cytosol. h2o c+imp c→ins c+pi c (EC 3.1.3.99, 3.1.3.5), encoded by WP_082321149.
- asn L c L-Asparagine + h2o c H2O H2O -> asp L c L-Aspartate + nh4 c Ammonium in the cytosol. asn L c+h2o c→asp L c+nh4 c (EC 3.5.1.38, 3.5.1.1, 3.5.5.4), encoded by WP_041829159.
- 0.01 12dgr LLA c 1 2 diacylglycerol lactis specific + udpg c UDPglucose -> h c H+ + udp c UDP C9H11N2O12P2 + 0.01 m12dg LLA c Monoglucosyl 1 2 diacylglycerol in the cytosol. udpg c+0.0112dgr LLA c→h c+udp c+0.01m12dg LLA c, encoded by WP_002946385.
- udpg c UDPglucose + 0.01 m12dg LLA c Monoglucosyl 1 2 diacylglycerol -> h c H+ + 0.01 d12dg LLA c Diglucosyl 1 2 diacylglycerol + udp c UDP C9H11N2O12P2 in the cytosol. udpg c+0.01m12dg LLA c→h c+udp c+0.01d12dg LLA c, encoded by WP_002946385.
- 0.01 12dgr LLA c 1 2 diacylglycerol lactis specific + 2 udpg c UDPglucose -> 2 h c H+ + 0.01 d12dg LLA c Diglucosyl 1 2 diacylglycerol + 2 udp c UDP C9H11N2O12P2 in the cytosol. 2.0udpg c+0.0112dgr LLA c→2.0h c+2.0udp c+0.01d12dg LLA c, encoded by WP_014621331 and WP_011225663.
- udpg c UDPglucose <-> udpgal c UDPgalactose in the cytosol. udpg c⇌udpgal c (EC 5.1.3.2), encoded by WP_011681394 or WP_014621668 or WP_002947383.
- udpgal c UDPgalactose -> udpgalfur c UDP-D-galacto-1,4-furanose in the cytosol. udpgal c→udpgalfur c (EC 5.4.99.9), encoded by WP_014621628.
- nadph c Nicotinamide adenine dinucleotide phosphate - reduced + fol c Folate -> nadp c Nicotinamide adenine dinucleotide phosphate + dhf c 7,8-Dihydrofolate in the cytosol. nadph c+fol c→dhf c+nadp c (EC 1.5.1.3), encoded by WP_014621336.
- cytd c Cytidine + atp c ATP C10H12N5O13P3 -> adp c ADP C10H12N5O10P2 + h c H+ + cmp c CMP C9H12N3O8P in the cytosol. atp c+cytd c→adp c+cmp c+h c (EC 2.7.1.48, 2.7.1.213), encoded by WP_002946476.
- cytd c Cytidine + gtp c GTP C10H12N5O14P3 -> gdp c GDP C10H12N5O11P2 + h c H+ + cmp c CMP C9H12N3O8P in the cytosol. cytd c+gtp c→cmp c+gdp c+h c (EC 2.7.1.48, 2.7.1.213), encoded by WP_002946476.
- pser L c O-Phospho-L-serine + h2o c H2O H2O -> pi c Phosphate + ser L c L-Serine in the cytosol. h2o c+pser L c→pi c+ser L c (EC 3.1.3.3), encoded by WP_011681471.
- trnaser c TRNA(Ser) + ser L c L-Serine + atp c ATP C10H12N5O13P3 -> amp c AMP C10H12N5O7P + sertrna c L-Seryl-tRNA(Ser) + ppi c Diphosphate in the cytosol. atp c+ser L c+trnaser c→amp c+ppi c+sertrna c (EC 6.1.1.11), encoded by WP_011680748.
- ser L c L-Serine -> pyr c Pyruvate + nh4 c Ammonium in the cytosol. ser L c→nh4 c+pyr c (EC 4.3.1.15, 4.3.1.19, 4.3.1.17), encoded by WP_002949243.
- cit c Citrate <-> icit c Isocitrate in the cytosol. cit c⇌icit c (EC 4.2.1.3), encoded by WP_014621729.
- accoa c Acetyl-CoA + thdp c 2,3,4,5-Tetrahydrodipicolinate + h2o c H2O H2O -> nal2a6o c N-Acetyl-L-2-amino-6-oxopimelate + coa c Coenzyme A in the cytosol. accoa c+h2o c+thdp c→coa c+nal2a6o c (EC 2.3.1.89), encoded by WP_002951996.
- adp c ADP C10H12N5O10P2 + iv p c Isovaleryl phosphate -> 3mba c 3 methylbutanoic acid + atp c ATP C10H12N5O13P3 in the cytosol. adp c+iv p c→atp c+3mba c, encoded by WP_014622001.
- thdp c 2,3,4,5-Tetrahydrodipicolinate + succoa c Succinyl-CoA + h2o c H2O H2O -> sl2a6o c N-Succinyl-2-L-amino-6-oxoheptanedioate + coa c Coenzyme A in the cytosol. h2o c+succoa c+thdp c→coa c+sl2a6o c (EC 2.3.1.117), encoded by WP_002951996.
- s7p c Sedoheptulose 7-phosphate + atp c ATP C10H12N5O13P3 -> adp c ADP C10H12N5O10P2 + s17bp c Sedoheptulose 1,7-bisphosphate in the cytosol. atp c+s7p c→adp c+s17bp c, encoded by WP_011681243.
- 6pgg c 6-Phospho-beta-D-glucosyl-(1,4)-D-glucose + h2o c H2O H2O -> glc D c D-Glucose + g6p c D-Glucose 6-phosphate in the cytosol. h2o c+6pgg c→g6p c+glc D c, encoded by WP_167316235.
- g6p c D-Glucose 6-phosphate -> g6p B c Beta D glucose 6 phosphate C6H11O9P in the cytosol. g6p c→g6p B c (EC 5.3.1.9, 5.1.3.15), encoded by WP_014621107.
- cellb c Cellobiose + h2o c H2O H2O <-> glc D c D-Glucose + g6p c D-Glucose 6-phosphate in the cytosol. h2o c+cellb c⇌g6p c+glc D c, encoded by WP_167316235.
- g1p c D-Glucose 1-phosphate <-> g6p c D-Glucose 6-phosphate in the cytosol. g1p c⇌g6p c (EC 5.4.2.8, 5.4.2.5, 5.4.2.2), encoded by WP_011226155.
- glc D c D-Glucose <-> glc D B c Beta-D-Glucose in the cytosol. glc D c⇌glc D B c, encoded by WP_011226269.
- lac6p c Lactose-6-phosphate + h2o c H2O H2O <-> glc D B c Beta-D-Glucose + dgal6p c D-Galactose 6-phosphate in the cytosol. h2o c+lac6p c⇌dgal6p c+glc D B c, encoded by WP_167316235.
- glc D B c Beta-D-Glucose + atp c ATP C10H12N5O13P3 -> adp c ADP C10H12N5O10P2 + g6p B c Beta D glucose 6 phosphate C6H11O9P in the cytosol. atp c+glc D B c→adp c+g6p B c, encoded by WP_011225772.
- glc bD c D-Glucose <-> glc D c D-Glucose in the cytosol. glc bD c⇌glc D c, encoded by WP_011226269.
- glc D c D-Glucose + atp c ATP C10H12N5O13P3 -> adp c ADP C10H12N5O10P2 + h c H+ + g6p c D-Glucose 6-phosphate in the cytosol. atp c+glc D c→adp c+g6p c+h c (EC 2.7.1.2, 2.7.1.1), encoded by WP_011225772.
- atp c ATP C10H12N5O13P3 + hcarb c Holo-carboxylase + hco3 c Bicarbonate -> pi c Phosphate + adp c ADP C10H12N5O10P2 + h c H+ + carP_c_Carboxybiotin-carboxyl-carrier protein in the cytosol. atp c+hco3 c+hcarb c→adp c+h c+pi c+carP c, encoded by WP_002949788 and WP_011681223 and WP_011680783.
- 3hocACP c R-3-Hydroxyoctanoyl-acyl-carrier protein -> toct2eACP c Trans-Oct-2-enoyl-[acyl-carrier protein] + h2o c H2O H2O in the cytosol. 3hocACP c→h2o c+toct2eACP c, encoded by WP_002885470.
- h2o c H2O H2O + acgam6p c N-Acetyl-D-glucosamine 6-phosphate -> ac c Acetate + gam6p c D-Glucosamine 6-phosphate in the cytosol. acgam6p c+h2o c→ac c+gam6p c (EC 3.5.1.25), encoded by WP_014608066.
- 4abz c 4-Aminobenzoate + 2ahhmd c 2 Amino 4 hydroxy 6 hydroxymethyl 7 8 dihydropteridine diphosphate C7H8N5O8P2 -> dhpt c Dihydropteroate + ppi c Diphosphate in the cytosol. 4abz c+2ahhmd c→dhpt c+ppi c (EC 2.5.1.15), encoded by WP_002953386.
- 5fthf c 5-Formyltetrahydrofolate + atp c ATP C10H12N5O13P3 -> pi c Phosphate + adp c ADP C10H12N5O10P2 + methf c 5,10-Methenyltetrahydrofolate in the cytosol. 5fthf c+atp c→adp c+methf c+pi c (EC 6.3.3.2), encoded by WP_014621995.
- fmet c N Formyl L methionine C6H10NO3S + h2o c H2O H2O -> for c Formate + met L c L-Methionine in the cytosol. h2o c+fmet c→for c+met L c (EC 3.5.1.31), encoded by WP_011225356.
- arbt6p c Arbutin 6-phosphate + h2o c H2O H2O -> hqn c Hydroquinone + g6p c D-Glucose 6-phosphate in the cytosol. arbt6p c+h2o c→g6p c+hqn c (EC 3.2.1.86), encoded by WP_167316235.
- hom L c L-Homoserine + succoa c Succinyl-CoA -> suchms c O-Succinyl-L-homoserine + coa c Coenzyme A in the cytosol. hom L c+succoa c→coa c+suchms c (EC 2.3.1.46), encoded by WP_011681256.
- cpp3 c Coproporphyrin III + fe2 c Fe2+ mitochondria -> 2 h c H+ + fecpp3 c Fe-Coproporphyrin III in the cytosol. fe2 c+cpp3 c→2.0h c+fecpp3 c, encoded by WP_014621538.
- gdp c GDP C10H12N5O11P2 + atp c ATP C10H12N5O13P3 <-> adp c ADP C10H12N5O10P2 + gtp c GTP C10H12N5O14P3 in the cytosol. atp c+gdp c⇌adp c+gtp c (EC 2.7.4.6), encoded by WP_002947909 or WP_014621699.
- lysglugly c Lysine-glutamine-glycine tripeptide + h2o c H2O H2O -> gly c Glycine + glu L c L-Glutamate + lys L c L-Lysine in the cytosol. h2o c+lysglugly c→glu L c+gly c+lys L c, encoded by WP_014621953.
- duri c Deoxyuridine + atp c ATP C10H12N5O13P3 -> adp c ADP C10H12N5O10P2 + h c H+ + dump c DUMP C9H11N2O8P in the cytosol. atp c+duri c→adp c+dump c+h c (EC 2.7.1.145, 2.7.1.21), encoded by WP_011225787.
- gal bD c Beta D-Galactose -> gal c D-Galactose in the cytosol. gal bD c→gal c (EC 5.1.3.3), encoded by WP_011226269.
- gal c D-Galactose + atp c ATP C10H12N5O13P3 -> adp c ADP C10H12N5O10P2 + h c H+ + gal1p c Alpha-D-Galactose 1-phosphate in the cytosol. atp c+gal c→adp c+gal1p c+h c (EC 2.7.1.6), encoded by WP_014621783 or WP_014608097.
- gal c D-Galactose <-> a gal D c Alpha D galactose in the cytosol. gal c⇌a gal D c, encoded by WP_011226269.
- a gal D c Alpha D galactose + atp c ATP C10H12N5O13P3 -> adp c ADP C10H12N5O10P2 + h c H+ + gal1p c Alpha-D-Galactose 1-phosphate in the cytosol. atp c+a gal D c→adp c+gal1p c+h c, encoded by WP_014621783.
- prfp c 1-(5-Phosphoribosyl)-5-[(5-phosphoribosylamino)methylideneamino]imidazole-4-carboxamide <-> prlp c 5-[(5-phospho-1-deoxyribulos-1-ylamino)methylideneamino]-1-(5-phosphoribosyl)imidazole-4-carboxamide in the cytosol. prfp c⇌prlp c (EC 5.3.1.16), encoded by WP_041829057.
- suc6p c Sucrose 6-phosphate + h2o c H2O H2O -> fru c D-Fructose + g6p c D-Glucose 6-phosphate in the cytosol. h2o c+suc6p c→fru c+g6p c (EC 3.2.1.26), encoded by WP_011681618.
- fru c D-Fructose + atp c ATP C10H12N5O13P3 -> adp c ADP C10H12N5O10P2 + h c H+ + f6p c D-Fructose 6-phosphate in the cytosol. atp c+fru c→adp c+f6p c+h c (EC 2.7.1.1, 2.7.1.4), encoded by WP_014621951.
- atp c ATP C10H12N5O13P3 -> ppi c Diphosphate + camp c CAMP C10H11N5O6P in the cytosol. atp c→camp c+ppi c (EC 4.6.1.1), encoded by WP_002951444.
- ahdt c 2-Amino-4-hydroxy-6-(erythro-1,2,3-trihydroxypropyl)dihydropteridine triphosphate + h2o c H2O H2O -> h c H+ + ppi c Diphosphate + dhpmp c Dihydroneopterin monophosphate in the cytosol. ahdt c+h2o c→dhpmp c+h c+ppi c (EC 3.6.1.67), encoded by WP_014621472 or WP_014621884.
- h2o c H2O H2O + dhpmp c Dihydroneopterin monophosphate -> pi c Phosphate + dhnpt c Dihydroneopterin in the cytosol. dhpmp c+h2o c→dhnpt c+pi c, encoded by WP_014621472 or WP_014621884.
- dhnpt c Dihydroneopterin -> gcald c Glycolaldehyde + 6hmhpt c 6-hydroxymethyl dihydropterin in the cytosol. dhnpt c→6hmhpt c+gcald c (EC 4.1.2.25), encoded by WP_002953384.
- 6hmhpt c 6-hydroxymethyl dihydropterin + atp c ATP C10H12N5O13P3 -> 6hmhptpp c 6-hydroxymethyl-dihydropterin pyrophosphate + amp c AMP C10H12N5O7P in the cytosol. 6hmhpt c+atp c→6hmhptpp c+amp c, encoded by WP_011681480.
- 6hmhptpp c 6-hydroxymethyl-dihydropterin pyrophosphate + 4abz c 4-Aminobenzoate -> dhpt c Dihydropteroate + ppi c Diphosphate in the cytosol. 4abz c+6hmhptpp c→dhpt c+ppi c (EC 2.5.1.15), encoded by WP_002953386.
- amp c AMP C10H12N5O7P + h2o c H2O H2O -> pi c Phosphate + adn c Adenosine in the cytosol. amp c+h2o c→adn c+pi c (EC 3.1.3.5), encoded by WP_082321149.
- pdip d d c Phospho-di-myo-inositol 1,1' phosphate + h2o c H2O H2O -> pi c Phosphate + dip d d c Di-myo-inositol 1,1' phosphate in the cytosol. h2o c+pdip d d c→pi c+dip d d c, encoded by WP_011681130.
- 4cml c 4-Carboxymuconolactone -> h c H+ + co2 c CO2 CO2 + 5odhf2a c 5-Oxo-4,5-dihydrofuran-2-acetate in the cytosol. 4cml c→co2 c+h c+5odhf2a c (EC 4.1.1.44), encoded by WP_100262602.
- dcyt c Deoxycytidine + atp c ATP C10H12N5O13P3 -> adp c ADP C10H12N5O10P2 + dcmp c DCMP C9H12N3O7P + h c H+ in the cytosol. atp c+dcyt c→adp c+dcmp c+h c (EC 2.7.1.74, 2.7.1.145, 2.7.1.213), encoded by WP_002946476.
- dcmp c DCMP C9H12N3O7P + h2o c H2O H2O -> dump c DUMP C9H11N2O8P + nh3 c Ammonia in the cytosol. dcmp c+h2o c→dump c+nh3 c, encoded by WP_002951893.
- 5fothf c 5 Formyltetrahydrofolate + atp c ATP C10H12N5O13P3 -> pi c Phosphate + adp c ADP C10H12N5O10P2 + methf c 5,10-Methenyltetrahydrofolate in the cytosol. atp c+5fothf c→adp c+methf c+pi c, encoded by WP_014621995.
- man1p c D-Mannose 1-phosphate <-> man6p c D-Mannose 6-phosphate in the cytosol. man1p c⇌man6p c (EC 5.4.2.8), encoded by WP_011681046.
- glc aD c Alpha D-glucose <-> glc bD c D-Glucose in the cytosol. glc aD c⇌glc bD c (EC 5.1.3.3), encoded by WP_011226269.
- cph4 c 6-carboxy-5,6,7,8-tetrahydropterin + trnagua c -> gua c Guanine + 7am7dgtrna c 7-aminomethyl-7-deazaguanosine34 in tRNA in the cytosol. cph4 c+trnagua c→gua c+7am7dgtrna c, encoded by WP_011681659.
- h2o c H2O H2O + dad 5 c 5'-Deoxyadenosine -> 5drib c 5'-deoxyribose + ade c Adenine in the cytosol. dad 5 c+h2o c→5drib c+ade c, encoded by WP_014621328.
- h2o c H2O H2O + mi1p D c 1D-myo-Inositol 1-phosphate -> pi c Phosphate + inost c Myo-Inositol in the cytosol. h2o c+mi1p D c→inost c+pi c (EC 3.1.3.25), encoded by WP_011681130.
- 2pg c D-Glycerate 2-phosphate <-> pep c Phosphoenolpyruvate + h2o c H2O H2O in the cytosol. 2pg c⇌h2o c+pep c (EC 4.2.1.11), encoded by WP_011680939.
- co2 c CO2 CO2 + pep c Phosphoenolpyruvate + h2o c H2O H2O -> pi c Phosphate + h c H+ + oaa c Oxaloacetate in the cytosol. co2 c+h2o c+pep c→h c+oaa c+pi c (EC 4.1.1.31), encoded by WP_002949780.
- mi3p D c 1D-myo-Inositol 3-phosphate + h2o c H2O H2O -> pi c Phosphate + h c H+ + inost c Myo-Inositol in the cytosol. h2o c+mi3p D c→h c+inost c+pi c, encoded by WP_011681130.
- f1p c D-Fructose 1-phosphate + atp c ATP C10H12N5O13P3 -> adp c ADP C10H12N5O10P2 + h c H+ + fdp c D-Fructose 1,6-bisphosphate in the cytosol. atp c+f1p c→adp c+fdp c+h c (EC 2.7.1.56), encoded by WP_014608013.
- sl26da c N-Succinyl-LL-2,6-diaminoheptanedioate + h2o c H2O H2O -> 26dap LL c LL-2,6-Diaminoheptanedioate + succ c Succinate in the cytosol. h2o c+sl26da c→26dap LL c+succ c (EC 3.5.1.18), encoded by WP_014621650.
- 23dhmb c (R)-2,3-Dihydroxy-3-methylbutanoate -> 3mob c 3-Methyl-2-oxobutanoate + h2o c H2O H2O in the cytosol. 23dhmb c→3mob c+h2o c (EC 4.2.1.9), encoded by WP_011226435.
- gcvHL ADPr c N-Lipoyl ADP-ribose gcvh-L protein + h2o c H2O H2O -> h c H+ + adprib c ADPribose C15H21N5O14P2 + gcvHL nhLA c N-Lipoyl gcvh-L protein in the cytosol. h2o c+gcvHL ADPr c→adprib c+h c+gcvHL nhLA c, encoded by WP_014608714.
- adprib c ADPribose C15H21N5O14P2 + h2o c H2O H2O -> amp c AMP C10H12N5O7P + r5p c Alpha-D-Ribose 5-phosphate + 2 h c H+ in the cytosol. adprib c+h2o c→amp c+2.0h c+r5p c (EC 3.6.1.13), encoded by WP_014607832 or WP_002947978.
- pydam c Pyridoxamine + atp c ATP C10H12N5O13P3 -> adp c ADP C10H12N5O10P2 + pyam5p c Pyridoxamine 5'-phosphate in the cytosol. atp c+pydam c→adp c+pyam5p c, encoded by WP_014621077.
- trnaval c TRNA(Val) + val L c L-Valine + atp c ATP C10H12N5O13P3 -> amp c AMP C10H12N5O7P + valtrna c L-Valyl-tRNA(Val) + ppi c Diphosphate in the cytosol. atp c+trnaval c+val L c→amp c+ppi c+valtrna c (EC 6.1.1.9), encoded by WP_014621236 or WP_014621119 or WP_014621423.
- atp c ATP C10H12N5O13P3 + tag6p D c D-Tagatose 6-phosphate -> adp c ADP C10H12N5O10P2 + h c H+ + tagdp D c D-Tagatose 1,6-biphosphate in the cytosol. atp c+tag6p D c→adp c+h c+tagdp D c (EC 2.7.1.11, 2.7.1.144, 2.7.1.56), encoded by WP_014608013.
- amp c AMP C10H12N5O7P + gtp c GTP C10H12N5O14P3 <-> adp c ADP C10H12N5O10P2 + gdp c GDP C10H12N5O11P2 in the cytosol. amp c+gtp c⇌adp c+gdp c (EC 2.7.4.4, 2.7.4.10), encoded by WP_002952136 or WP_014608537.
- hom L c L-Homoserine + atp c ATP C10H12N5O13P3 -> adp c ADP C10H12N5O10P2 + h c H+ + phom c O-Phospho-L-homoserine in the cytosol. atp c+hom L c→adp c+h c+phom c (EC 2.7.1.39), encoded by WP_011680830.
- phom c O-Phospho-L-homoserine + h2o c H2O H2O -> pi c Phosphate + thr L c L-Threonine in the cytosol. h2o c+phom c→pi c+thr L c (EC 4.2.3.1), encoded by WP_014622015.
- udcp c Undecaprenol + atp c ATP C10H12N5O13P3 -> adp c ADP C10H12N5O10P2 + h c H+ + udcpp c Undecaprenyl phosphate in the cytosol. atp c+udcp c→adp c+h c+udcpp c, encoded by WP_011227008 or WP_014621086.
- lipoate c Lipoate + atp c ATP C10H12N5O13P3 + gcvHL nh3 c Ammonium bound gcvh-L protein -> amp c AMP C10H12N5O7P + gcvHL nhLA c N-Lipoyl gcvh-L protein in the cytosol. atp c+lipoate c+gcvHL nh3 c→amp c+gcvHL nhLA c, encoded by WP_014621575.
- salcn6p c Salicin 6-phosphate + h2o c H2O H2O -> 2hxmp c 2 Hydroxymethyl phenol C7H8O2 + g6p c D-Glucose 6-phosphate in the cytosol. h2o c+salcn6p c→g6p c+2hxmp c (EC 3.2.1.86), encoded by WP_167316235.
- raffin c Raffinose C18H32O16 + h2o c H2O H2O -> fru c D-Fructose + melib c Melibiose C12H22O11 in the cytosol. h2o c+raffin c→fru c+melib c (EC 3.2.1.26), encoded by WP_011681618.
- 0.01 12dgr LLA c 1 2 diacylglycerol lactis specific + atp c ATP C10H12N5O13P3 -> adp c ADP C10H12N5O10P2 + h c H+ + 0.01 pa LLA c Phosphatidic acid Lactis specific in the cytosol. atp c+0.0112dgr LLA c→adp c+h c+0.01pa LLA c, encoded by WP_011227008.
- h2o c H2O H2O + 5mta c 5-Methylthioadenosine -> ade c Adenine + 5mtr c 5-Methylthio-D-ribose in the cytosol. 5mta c+h2o c→5mtr c+ade c (EC 3.2.2.16, 3.2.2.9), encoded by WP_014621328.
- h2o c H2O H2O + glyglygln c Glycine-glycine-glutamine tripeptide -> 2 gly c Glycine + gln L c L-Glutamine in the cytosol. h2o c+glyglygln c→gln L c+2.0gly c, encoded by WP_014621953.
- dag MRSA c 1,2-diacyl-sn-glycerol 3-phosphate (MRSA) + atp c ATP C10H12N5O13P3 -> ptdoh MRSA c Phosphatidic acid + adp c ADP C10H12N5O10P2 + h c H+ in the cytosol. atp c+dag MRSA c→adp c+h c+ptdoh MRSA c, encoded by WP_004196827.
- ahdt c 2-Amino-4-hydroxy-6-(erythro-1,2,3-trihydroxypropyl)dihydropteridine triphosphate -> pppi c Inorganic triphosphate + 6pthp c 6-Pyruvoyl-5,6,7,8-tetrahydropterin in the cytosol. ahdt c→pppi c+6pthp c (EC 4.2.3.12), encoded by WP_014621463.
- lcts c Lactose C12H22O11 + h2o c H2O H2O -> gal c D-Galactose + glc D c D-Glucose in the cytosol. h2o c+lcts c→gal c+glc D c (EC 3.2.1.108, 3.2.1.23), encoded by WP_011226267.
- thymd c Thymidine C10H14N2O5 + gtp c GTP C10H12N5O14P3 -> gdp c GDP C10H12N5O11P2 + h c H+ + dtmp c DTMP C10H13N2O8P in the cytosol. gtp c+thymd c→dtmp c+gdp c+h c, encoded by WP_011225787.
- r3hbACP_c_R-3-Hydroxybutanoyl-acyl-carrier protein <-> but2eACP c But-2-enoyl-[acyl-carrier protein] + h2o c H2O H2O in the cytosol. r3hbACP c⇌but2eACP c+h2o c, encoded by WP_002885470.
- cgly c Cys Gly C5H10N2O3S + h2o c H2O H2O -> gly c Glycine + cys L c L-Cysteine in the cytosol. cgly c+h2o c→cys L c+gly c (EC 3.4.13.18, 3.4.11.2, 3.4.11.1, 3.4.11.23), encoded by WP_014621953.
- arbt6p c Arbutin 6-phosphate + h2o c H2O H2O -> hqn c Hydroquinone + g6p B c Beta D glucose 6 phosphate C6H11O9P in the cytosol. arbt6p c+h2o c→hqn c+g6p B c, encoded by WP_167316235.
- dhor S c (S)-Dihydroorotate + o2 c O2 O2 -> h2o2 c Hydrogen peroxide + orot c Orotate C5H3N2O4 in the cytosol. dhor S c+o2 c→h2o2 c+orot c (EC 1.3.99.11), encoded by (WP_014608411 and WP_014621544 and WP_002952956) or WP_014621544.
- sucr_c_Sucrose C12H22O11 + h2o c H2O H2O -> fru c D-Fructose + glc D c D-Glucose in the cytosol. h2o c+sucr c→fru c+glc D c (EC 3.2.1.26, 3.2.1.20, 2.4.1.4, 2.4.1.9, 3.2.1.10, 3.2.1.48, 2.4.1.10), encoded by WP_011681618.
- fpram c 2-(Formamido)-N1-(5-phospho-D-ribosyl)acetamidine + atp c ATP C10H12N5O13P3 -> pi c Phosphate + adp c ADP C10H12N5O10P2 + 2 h c H+ + air c 5-amino-1-(5-phospho-D-ribosyl)imidazole in the cytosol. atp c+fpram c→adp c+air c+2.0h c+pi c (EC 6.3.3.1), encoded by WP_011680592.
- air c 5-amino-1-(5-phospho-D-ribosyl)imidazole + atp c ATP C10H12N5O13P3 + hco3 c Bicarbonate -> pi c Phosphate + adp c ADP C10H12N5O10P2 + h c H+ + 5aizc c 5-amino-1-(5-phospho-D-ribosyl)imidazole-4-carboxylate in the cytosol. air c+atp c+hco3 c→5aizc c+adp c+h c+pi c, encoded by WP_011225271 and WP_002948169.
- air c 5-amino-1-(5-phospho-D-ribosyl)imidazole + h2o c H2O H2O -> pi c Phosphate + 4ahmmp c 4-Amino-5-hydroxymethyl-2-methylpyrimidine + gcald c Glycolaldehyde + 0.5 o2 c O2 O2 in the cytosol. air c+h2o c→4ahmmp c+gcald c+0.5o2 c+pi c, encoded by WP_002945950.
- 4ahmmp c 4-Amino-5-hydroxymethyl-2-methylpyrimidine + atp c ATP C10H12N5O13P3 -> adp c ADP C10H12N5O10P2 + h c H+ + 4ampm c 4-Amino-2-methyl-5-phosphomethylpyrimidine in the cytosol. 4ahmmp c+atp c→4ampm c+adp c+h c (EC 2.7.1.49), encoded by WP_014621077.
- 4ampm c 4-Amino-2-methyl-5-phosphomethylpyrimidine + atp c ATP C10H12N5O13P3 -> adp c ADP C10H12N5O10P2 + 2mahmp c 2-Methyl-4-amino-5-hydroxymethylpyrimidine diphosphate in the cytosol. 4ampm c+atp c→2mahmp c+adp c (EC 2.7.4.7), encoded by WP_014621077.
- air c 5-amino-1-(5-phospho-D-ribosyl)imidazole + atp c ATP C10H12N5O13P3 + hco3 c Bicarbonate -> pi c Phosphate + adp c ADP C10H12N5O10P2 + h c H+ + 5caiz c 5-phosphoribosyl-5-carboxyaminoimidazole in the cytosol. air c+atp c+hco3 c→5caiz c+adp c+h c+pi c (EC 6.3.4.18), encoded by WP_011225271.
- amp c AMP C10H12N5O7P + atp c ATP C10H12N5O13P3 <-> 2 adp c ADP C10H12N5O10P2 in the cytosol. amp c+atp c⇌2.0adp c (EC 2.7.4.3), encoded by WP_002952136.
- 3c2hmp c 3-Carboxy-2-hydroxy-4-methylpentanoate <-> 2ippm c 2-Isopropylmaleate + h2o c H2O H2O in the cytosol. 3c2hmp c⇌2ippm c+h2o c (EC 4.2.1.33), encoded by WP_011226115 and WP_011681245.
- atp c ATP C10H12N5O13P3 + gtp c GTP C10H12N5O14P3 -> amp c AMP C10H12N5O7P + gdptp c Guanosine 3'-diphosphate 5'-triphosphate + h c H+ in the cytosol. atp c+gtp c→amp c+gdptp c+h c (EC 2.7.6.5), encoded by WP_014621082 or WP_011681427.
- catechol c Catechol + o2 c O2 O2 -> h c H+ + 2hmcnsad c 2-Hydroxymuconate semialdehyde in the cytosol. o2 c+catechol c→h c+2hmcnsad c, encoded by WP_041829069.
- adphep DD c ADP-D-glycero-D-manno-heptose -> adphep LD c ADP-L-glycero-D-manno-heptose in the cytosol. adphep DD c→adphep LD c (EC 5.1.3.20), encoded by WP_011681394 or WP_014621668 or WP_002947383.
- prohisglu c Proline-histidine-glutamine tripeptide + h2o c H2O H2O -> pro L c L-Proline + glu L c L-Glutamate + his L c L-Histidine in the cytosol. h2o c+prohisglu c→glu L c+his L c+pro L c, encoded by WP_014621953.
- gly pro L c Gly pro L C7H12N2O3 + h2o c H2O H2O -> h c H+ + pro L c L-Proline + gly c Glycine in the cytosol. h2o c+gly pro L c→gly c+h c+pro L c, encoded by WP_014621953.
- alaACP c D-alanyl-[D-alanyl carrier protein] + pg MRSA c L-1-phosphatidyl-sn-glycerol (MRSA) -> ACP c Acyl carrier protein + pg MRSA ala c 2-O-D-alanyl-1-O-phosphatidylglycerol in the cytosol. alaACP c+pg MRSA c→ACP c+pg MRSA ala c, encoded by WP_014621431.
- 2pglyc c 2-Phosphoglycolate + h2o c H2O H2O -> pi c Phosphate + h c H+ + glyclt c Glycolate C2H3O3 in the cytosol. 2pglyc c+h2o c→glyclt c+h c+pi c, encoded by WP_014608272 or WP_011681278.
- salcn6p c Salicin 6-phosphate + h2o c H2O H2O -> 2hymeph c 2-(Hydroxymethyl)phenol + g6p c D-Glucose 6-phosphate in the cytosol. h2o c+salcn6p c→g6p c+2hymeph c (EC 3.2.1.86), encoded by WP_167316235.
- mi4p D c 1D-myo-Inositol 4-phosphate + h2o c H2O H2O -> pi c Phosphate + h c H+ + inost c Myo-Inositol in the cytosol. h2o c+mi4p D c→h c+inost c+pi c, encoded by WP_011681130.
- 3hpaACP c R-3-hydroxypalmitoyl-acyl-carrierprotein- -> h2o c H2O H2O + tpalm2eACP c Trans-Hexadec-2-enoyl-[acyl-carrier protein] in the cytosol. 3hpaACP c→h2o c+tpalm2eACP c, encoded by WP_002885470.
- thymd c Thymidine C10H14N2O5 + atp c ATP C10H12N5O13P3 -> adp c ADP C10H12N5O10P2 + h c H+ + dtmp c DTMP C10H13N2O8P in the cytosol. atp c+thymd c→adp c+dtmp c+h c (EC 2.7.1.145, 2.7.1.21), encoded by WP_011225787.
- pydx c Pyridoxal + atp c ATP C10H12N5O13P3 -> adp c ADP C10H12N5O10P2 + pydx5p c Pyridoxal 5'-phosphate in the cytosol. atp c+pydx c→adp c+pydx5p c, encoded by WP_014621077.
- pnto R c (R)-Pantothenate + atp c ATP C10H12N5O13P3 -> adp c ADP C10H12N5O10P2 + h c H+ + 4ppan c D-4'-Phosphopantothenate in the cytosol. atp c+pnto R c→4ppan c+adp c+h c (EC 2.7.1.33), encoded by WP_002950487.
- 23dhmp c (R)-2,3-Dihydroxy-3-methylpentanoate -> 3mop c (S)-3-Methyl-2-oxopentanoate + h2o c H2O H2O in the cytosol. 23dhmp c→3mop c+h2o c (EC 4.2.1.9), encoded by WP_011226435.
- sbzcoa c O-Succinylbenzoyl-CoA -> dhna c 1,4-Dihydroxy-2-naphthoate + coa c Coenzyme A in the cytosol. sbzcoa c→coa c+dhna c (EC 4.1.3.36), encoded by WP_002949770.
- ribflv c Riboflavin C17H20N4O6 + atp c ATP C10H12N5O13P3 -> adp c ADP C10H12N5O10P2 + h c H+ + fmn c FMN C17H19N4O9P in the cytosol. atp c+ribflv c→adp c+fmn c+h c (EC 2.7.1.26), encoded by WP_011681127.
- serglugly c Serine-glutamine-glycine tripeptide + h2o c H2O H2O -> gly c Glycine + glu L c L-Glutamate + ser L c L-Serine in the cytosol. h2o c+serglugly c→glu L c+gly c+ser L c, encoded by WP_014621953.
- 3hddecACP c (R)-3-Hydroxydodecanoyl-[acyl-carrier protein] -> tddec2eACP c Trans-Dodec-2-enoyl-[acyl-carrier protein] + h2o c H2O H2O in the cytosol. 3hddecACP c→h2o c+tddec2eACP c (EC 2.3.1.86, 2.3.1.85, 4.2.1.59, 4.2.1.58, 4.2.1.60, 4.2.1.61), encoded by WP_002885470.
- uama c UDP-N-acetylmuramoyl-L-alanine + glu D c D-Glutamate + atp c ATP C10H12N5O13P3 -> pi c Phosphate + adp c ADP C10H12N5O10P2 + h c H+ + uamag c UDP-N-acetylmuramoyl-L-alanyl-D-glutamate in the cytosol. atp c+glu D c+uama c→adp c+h c+pi c+uamag c (EC 6.3.2.9), encoded by WP_011225774.
- 26dap M c Meso-2,6-Diaminoheptanedioate + atp c ATP C10H12N5O13P3 + uamag c UDP-N-acetylmuramoyl-L-alanyl-D-glutamate -> pi c Phosphate + adp c ADP C10H12N5O10P2 + h c H+ + ugmd c UDP-N-acetylmuramoyl-L-alanyl-D-gamma-glutamyl-meso-2,6-diaminopimelate in the cytosol. 26dap M c+atp c+uamag c→adp c+h c+pi c+ugmd c (EC 6.3.2.13), encoded by WP_014621170.
- ncam c Nicotinamide + h2o c H2O H2O -> nac c Nicotinate + nh4 c Ammonium in the cytosol. h2o c+ncam c→nac c+nh4 c (EC 3.5.1.19), encoded by WP_002946999.